Benzoate degradation in Lactobacillus delbrueckii subsp. lactis
Subsystem of Lactobacillus delbrueckii subsp. lactis strain CNRZ226 (Tjmoutinho/Lactobacillus), a genome-scale metabolic model of Lactobacillus delbrueckii subsp. lactis. It holds 3 reactions and 3 genes.
The model file names no subsystems; reactions are grouped by the subsystem or pathway that their identifiers have in BiGG, VMH, KEGG or MetaCyc, so a group may be only a fragment of its pathway.

reaction | equation | compartment | EC | gene rule | PMID
4-Carboxymuconolactone carboxy-lyase | H+ + 4-Carboxymuconolactone → CO2 + 3-oxoadipate-enol-lactone | cytosol | 4.1.1.44 | 29397_._11_._peg_._827 or 29397_._11_._peg_._985 | -
4-oxalocrotonate tautomerase | 2-Hydroxymuconate → 4-Oxalocrotonate | cytosol | 5.3.2.-, 5.3.2.6 | 29397_._11_._peg_._1846 | -
4-hydroxybenzoate,NADH:oxygen oxidoreductase (1-hydroxylating, decarboxylating) | H2O + NAD + CO2 + Quinol → NADH + O2 + 2 H+ + 4-Hydroxybenzoate | cytosol | 1.14.13.64 | - | -